Reactions with no subsystem in Homo sapiens (part 77 of 100)
Subsystem of ecHuman-GEM-integrated (HanhanXioyoge/ECOMAP), a genome-scale metabolic model of Homo sapiens. It holds 24260 reactions and 1890 genes.

- keratan sulfate I biosynthesis, precursor 5 + UDP-galactose -> H+ + keratan sulfate I biosynthesis, precursor 6 + UDP in the Golgi apparatus. MAR07340_EXP_4, encoded by B4GALT3.
- keratan sulfate I biosynthesis, precursor 4 + PAPS -> H+ + keratan sulfate I biosynthesis, precursor 5 + PAP in the Golgi apparatus. MAR07339_EXP_2 (EC 2.8.2.-), encoded by CHST4.
- keratan sulfate I biosynthesis, precursor 4 + PAPS -> H+ + keratan sulfate I biosynthesis, precursor 5 + PAP in the Golgi apparatus. MAR07339_EXP_3 (EC 2.8.2.-), encoded by CHST2.
- keratan sulfate I biosynthesis, precursor 4 + PAPS -> H+ + keratan sulfate I biosynthesis, precursor 5 + PAP in the Golgi apparatus. MAR07339_EXP_4 (EC 2.8.2.-), encoded by CHST6.
- keratan sulfate I biosynthesis, precursor 3 + UDP-N-acetylglucosamine -> H+ + keratan sulfate I biosynthesis, precursor 4 + UDP in the Golgi apparatus. MAR07338_EXP_2, encoded by B3GNT2.
- keratan sulfate I biosynthesis, precursor 3 + UDP-N-acetylglucosamine -> H+ + keratan sulfate I biosynthesis, precursor 4 + UDP in the Golgi apparatus. MAR07338_EXP_3, encoded by B4GAT1.
- keratan sulfate I biosynthesis, precursor 3 + UDP-N-acetylglucosamine -> H+ + keratan sulfate I biosynthesis, precursor 4 + UDP in the Golgi apparatus. MAR07338_EXP_4, encoded by QTGAL.
- keratan sulfate I biosynthesis, precursor 3 + UDP-N-acetylglucosamine -> H+ + keratan sulfate I biosynthesis, precursor 4 + UDP in the Golgi apparatus. MAR07338_EXP_5, encoded by B3GNT4.
- keratan sulfate I biosynthesis, precursor 3 + UDP-N-acetylglucosamine -> H+ + keratan sulfate I biosynthesis, precursor 4 + UDP in the Golgi apparatus. MAR07338_EXP_6, encoded by B3GNT8.
- keratan sulfate I biosynthesis, precursor 3 + UDP-N-acetylglucosamine -> H+ + keratan sulfate I biosynthesis, precursor 4 + UDP in the Golgi apparatus. MAR07338_EXP_7, encoded by B3GNT3.
- keratan sulfate I biosynthesis, precursor 2 + UDP-galactose -> H+ + keratan sulfate I biosynthesis, precursor 3 + UDP in the Golgi apparatus. MAR07337_EXP_2, encoded by B4GALT2.
- keratan sulfate I biosynthesis, precursor 2 + UDP-galactose -> H+ + keratan sulfate I biosynthesis, precursor 3 + UDP in the Golgi apparatus. MAR07337_EXP_3, encoded by B4GALT5.
- keratan sulfate I biosynthesis, precursor 2 + UDP-galactose -> H+ + keratan sulfate I biosynthesis, precursor 3 + UDP in the Golgi apparatus. MAR07337_EXP_4, encoded by B4GALT3.
- keratan sulfate I biosynthesis, precursor 1 + UDP-N-acetylglucosamine -> H+ + keratan sulfate I biosynthesis, precursor 2 + UDP in the Golgi apparatus. MAR07336_EXP_2, encoded by B3GNT2.
- keratan sulfate I biosynthesis, precursor 1 + UDP-N-acetylglucosamine -> H+ + keratan sulfate I biosynthesis, precursor 2 + UDP in the Golgi apparatus. MAR07336_EXP_3, encoded by B4GAT1.
- keratan sulfate I biosynthesis, precursor 1 + UDP-N-acetylglucosamine -> H+ + keratan sulfate I biosynthesis, precursor 2 + UDP in the Golgi apparatus. MAR07336_EXP_4, encoded by QTGAL.
- keratan sulfate I biosynthesis, precursor 1 + UDP-N-acetylglucosamine -> H+ + keratan sulfate I biosynthesis, precursor 2 + UDP in the Golgi apparatus. MAR07336_EXP_5, encoded by B3GNT4.
- keratan sulfate I biosynthesis, precursor 1 + UDP-N-acetylglucosamine -> H+ + keratan sulfate I biosynthesis, precursor 2 + UDP in the Golgi apparatus. MAR07336_EXP_6, encoded by B3GNT8.
- keratan sulfate I biosynthesis, precursor 1 + UDP-N-acetylglucosamine -> H+ + keratan sulfate I biosynthesis, precursor 2 + UDP in the Golgi apparatus. MAR07336_EXP_7, encoded by B3GNT3.
- CMP-N-acetylneuraminate + l2fn2m2masn -> CMP + H+ + keratan sulfate I biosynthesis, precursor 1 in the Golgi apparatus. MAR07335_EXP_2 (EC 2.4.99.6), encoded by ST3GAL3.
- fn2m2masn + 2 UDP-galactose -> 2 H+ + l2fn2m2masn + 2 UDP in the Golgi apparatus. MAR07333_EXP_2 (EC 2.4.1.38), encoded by B4GALT2.
- fn2m2masn + 2 UDP-galactose -> 2 H+ + l2fn2m2masn + 2 UDP in the Golgi apparatus. MAR07333_EXP_3 (EC 2.4.1.38), encoded by B4GALT5.
- fn2m2masn + 2 UDP-galactose -> 2 H+ + l2fn2m2masn + 2 UDP in the Golgi apparatus. MAR07333_EXP_4 (EC 2.4.1.38), encoded by B4GALT3.
- n2m2masn + UDP-N-acetylglucosamine -> H+ + n3m2masn + UDP in the Golgi apparatus. MAR08693_EXP_1 (EC 2.4.1.145), encoded by MGAT4A.
- n3m2masn + UDP-N-acetylglucosamine -> H+ + n4m2masn + UDP in the Golgi apparatus. MAR08694 (EC 2.4.1.155), encoded by MGAT5.
- n4m2masn + UDP-N-acetylglucosamine -> H+ + n5m2masn + UDP in the Golgi apparatus. MAR08695, no gene assigned.
- n2m2masn + UDP-N-acetylglucosamine -> H+ + n3m2masn + UDP in the Golgi apparatus. MAR08693_EXP_2 (EC 2.4.1.145), encoded by MGAT4B.
- n2m2masn + UDP-N-acetylglucosamine -> H+ + n3m2masn + UDP in the Golgi apparatus. MAR08693_EXP_3 (EC 2.4.1.145), encoded by MGAT4C.
- 2 H2O + nm4masn -> 2 mannose + nm2masn in the Golgi apparatus. MAR07324_EXP_2 (EC 3.2.1.114), encoded by MAN2A2.
- (alpha-D-mannosyl)5-beta-D-mannosyl-diacetylchitobiosyl-L-asparagine (protein) (C) + H2O -> (alpha-D-mannosyl)4-beta-D-mannosyl-diacetylchitobiosyl-L-asparagine (protein) + mannose in the Golgi apparatus. MAR07320_EXP_2 (EC 3.2.1.113), encoded by MAN1C1.
- (alpha-D-mannosyl)5-beta-D-mannosyl-diacetylchitobiosyl-L-asparagine (protein) (C) + H2O -> (alpha-D-mannosyl)4-beta-D-mannosyl-diacetylchitobiosyl-L-asparagine (protein) + mannose in the Golgi apparatus. MAR07320_EXP_3 (EC 3.2.1.113), encoded by MAN1B1.
- (alpha-D-mannosyl)5-beta-D-mannosyl-diacetylchitobiosyl-L-asparagine (protein) (C) + H2O -> (alpha-D-mannosyl)4-beta-D-mannosyl-diacetylchitobiosyl-L-asparagine (protein) + mannose in the Golgi apparatus. MAR07320_EXP_4 (EC 3.2.1.113), encoded by MAN1A2.
- (alpha-D-mannosyl)6-beta-D-mannosyl-diacetylchitobiosyl-L-asparagine (protein) (A) + H2O -> (alpha-D-mannosyl)5-beta-D-mannosyl-diacetylchitobiosyl-L-asparagine (protein) (C) + mannose in the Golgi apparatus. MAR07315_EXP_2 (EC 3.2.1.113), encoded by MAN1C1.
- (alpha-D-mannosyl)6-beta-D-mannosyl-diacetylchitobiosyl-L-asparagine (protein) (A) + H2O -> (alpha-D-mannosyl)5-beta-D-mannosyl-diacetylchitobiosyl-L-asparagine (protein) (C) + mannose in the Golgi apparatus. MAR07315_EXP_3 (EC 3.2.1.113), encoded by MAN1B1.
- (alpha-D-mannosyl)6-beta-D-mannosyl-diacetylchitobiosyl-L-asparagine (protein) (A) + H2O -> (alpha-D-mannosyl)5-beta-D-mannosyl-diacetylchitobiosyl-L-asparagine (protein) (C) + mannose in the Golgi apparatus. MAR07315_EXP_4 (EC 3.2.1.113), encoded by MAN1A2.
- (alpha-D-mannosyl)7-beta-D-mannosyl-diacetylchitobiosyl-L-asparagine, isoform A (protein) + H2O -> (alpha-D-mannosyl)6-beta-D-mannosyl-diacetylchitobiosyl-L-asparagine (protein) (A) + mannose in the Golgi apparatus. MAR07310_EXP_2 (EC 3.2.1.113), encoded by MAN1C1.
- (alpha-D-mannosyl)7-beta-D-mannosyl-diacetylchitobiosyl-L-asparagine, isoform A (protein) + H2O -> (alpha-D-mannosyl)6-beta-D-mannosyl-diacetylchitobiosyl-L-asparagine (protein) (A) + mannose in the Golgi apparatus. MAR07310_EXP_3 (EC 3.2.1.113), encoded by MAN1B1.
- (alpha-D-mannosyl)7-beta-D-mannosyl-diacetylchitobiosyl-L-asparagine, isoform A (protein) + H2O -> (alpha-D-mannosyl)6-beta-D-mannosyl-diacetylchitobiosyl-L-asparagine (protein) (A) + mannose in the Golgi apparatus. MAR07310_EXP_4 (EC 3.2.1.113), encoded by MAN1A2.
- (alpha-D-mannosyl)7-beta-D-mannosyl-diacetylchitobiosyl-L-asparagine, isoform A (protein) + H2O -> (alpha-D-mannosyl)6-beta-D-mannosyl-diacetylchitobiosyl-L-asparagine (protein) (C) + mannose in the Golgi apparatus. MAR07313_EXP_1 (EC 3.2.1.113), encoded by MAN1A1.
- (alpha-D-mannosyl)6-beta-D-mannosyl-diacetylchitobiosyl-L-asparagine (protein) (C) + H2O -> (alpha-D-mannosyl)5-beta-D-mannosyl-diacetylchitobiosyl-L-asparagine (protein) (C) + mannose in the Golgi apparatus. MAR07319_EXP_1 (EC 3.2.1.113), encoded by MAN1A1.
- (alpha-D-mannosyl)6-beta-D-mannosyl-diacetylchitobiosyl-L-asparagine (protein) (C) + H2O -> (alpha-D-mannosyl)5-beta-D-mannosyl-diacetylchitobiosyl-L-asparagine (protein) (C) + mannose in the Golgi apparatus. MAR07319_EXP_2 (EC 3.2.1.113), encoded by MAN1C1.
- (alpha-D-mannosyl)6-beta-D-mannosyl-diacetylchitobiosyl-L-asparagine (protein) (C) + H2O -> (alpha-D-mannosyl)5-beta-D-mannosyl-diacetylchitobiosyl-L-asparagine (protein) (C) + mannose in the Golgi apparatus. MAR07319_EXP_3 (EC 3.2.1.113), encoded by MAN1B1.
- (alpha-D-mannosyl)6-beta-D-mannosyl-diacetylchitobiosyl-L-asparagine (protein) (C) + H2O -> (alpha-D-mannosyl)5-beta-D-mannosyl-diacetylchitobiosyl-L-asparagine (protein) (C) + mannose in the Golgi apparatus. MAR07319_EXP_4 (EC 3.2.1.113), encoded by MAN1A2.
- (alpha-D-mannosyl)7-beta-D-mannosyl-diacetylchitobiosyl-L-asparagine, isoform A (protein) + H2O -> (alpha-D-mannosyl)6-beta-D-mannosyl-diacetylchitobiosyl-L-asparagine (protein) (C) + mannose in the Golgi apparatus. MAR07313_EXP_2 (EC 3.2.1.113), encoded by MAN1C1.
- (alpha-D-mannosyl)7-beta-D-mannosyl-diacetylchitobiosyl-L-asparagine, isoform A (protein) + H2O -> (alpha-D-mannosyl)6-beta-D-mannosyl-diacetylchitobiosyl-L-asparagine (protein) (C) + mannose in the Golgi apparatus. MAR07313_EXP_3 (EC 3.2.1.113), encoded by MAN1B1.
- (alpha-D-mannosyl)7-beta-D-mannosyl-diacetylchitobiosyl-L-asparagine, isoform A (protein) + H2O -> (alpha-D-mannosyl)6-beta-D-mannosyl-diacetylchitobiosyl-L-asparagine (protein) (C) + mannose in the Golgi apparatus. MAR07313_EXP_4 (EC 3.2.1.113), encoded by MAN1A2.
- glucose + UDP-galactose -> H+ + lactose + UDP in the Golgi apparatus. UDP-alpha-D-galactose:D-glucose 4-beta-D-galactosyltransferase (EC 2.4.1.22), encoded by B4GALT1.
- glucose + UDP-galactose -> H+ + lactose + UDP in the Golgi apparatus. UDP-alpha-D-galactose:D-glucose 4-beta-D-galactosyltransferase (EC 2.4.1.22), encoded by B4GALT2.
- glucose + UDP-galactose -> H+ + lactose + UDP in the Golgi apparatus. UDP-alpha-D-galactose:D-glucose 4-beta-D-galactosyltransferase (EC 2.4.1.22), encoded by LALBA.
- (alpha-D-Glucosyl)2-(alpha-D-mannosyl)8-beta-D-mannosyl-diacetylchitobiosyl-L-asparagine (protein) + 3 H2O -> (alpha-D-mannosyl)7-beta-D-mannosyl-diacetylchitobiosyl-L-asparagine, isoform A (protein) + 2 glucose + mannose in the Golgi apparatus. MAR07302, no gene assigned.
- (alpha-D-Glucosyl)-(alpha-D-mannosyl)8-beta-D-mannosyl-diacetylchitobiosyl-L-asparagine (protein) + 2 H2O -> (alpha-D-mannosyl)7-beta-D-mannosyl-diacetylchitobiosyl-L-asparagine, isoform A (protein) + glucose + mannose in the Golgi apparatus. MAR07303, no gene assigned.
- glucosyl-(alpha-D-mannosyl)7-beta-D-mannosyl-diacetylchitobiosyl-L-asparagine, isoform C (protein) + 2 H2O -> (alpha-D-mannosyl)6-beta-D-mannosyl-diacetylchitobiosyl-L-asparagine (protein) (C) + glucose + mannose in the Golgi apparatus. MAR07304, no gene assigned.
- glucosyl-(alpha-D-mannosyl)7-beta-D-mannosyl-diacetylchitobiosyl-L-asparagine, isoform B (protein) + 2 H2O -> (alpha-D-mannosyl)6-beta-D-mannosyl-diacetylchitobiosyl-L-asparagine (protein) (B2) + glucose + mannose in the Golgi apparatus. MAR07305, no gene assigned.
- (alpha-D-mannosyl)6-beta-D-mannosyl-diacetylchitobiosyl-L-asparagine (protein) (B2) + H2O -> (alpha-D-mannosyl)5-beta-D-mannosyl-diacetylchitobiosyl-L-asparagine (protein) (B1) + mannose in the Golgi apparatus. MAR07317_EXP_1 (EC 3.2.1.113), encoded by MAN1A1.
- (alpha-D-mannosyl)5-beta-D-mannosyl-diacetylchitobiosyl-L-asparagine (protein) (B1) + H2O -> (alpha-D-mannosyl)4-beta-D-mannosyl-diacetylchitobiosyl-L-asparagine (protein) + mannose in the Golgi apparatus. MAR07321_EXP_1 (EC 3.2.1.113), encoded by MAN1A1.
- (alpha-D-mannosyl)5-beta-D-mannosyl-diacetylchitobiosyl-L-asparagine (protein) (B1) + H2O -> (alpha-D-mannosyl)4-beta-D-mannosyl-diacetylchitobiosyl-L-asparagine (protein) + mannose in the Golgi apparatus. MAR07321_EXP_2 (EC 3.2.1.113), encoded by MAN1C1.
- (alpha-D-mannosyl)5-beta-D-mannosyl-diacetylchitobiosyl-L-asparagine (protein) (B1) + H2O -> (alpha-D-mannosyl)4-beta-D-mannosyl-diacetylchitobiosyl-L-asparagine (protein) + mannose in the Golgi apparatus. MAR07321_EXP_3 (EC 3.2.1.113), encoded by MAN1B1.
- (alpha-D-mannosyl)5-beta-D-mannosyl-diacetylchitobiosyl-L-asparagine (protein) (B1) + H2O -> (alpha-D-mannosyl)4-beta-D-mannosyl-diacetylchitobiosyl-L-asparagine (protein) + mannose in the Golgi apparatus. MAR07321_EXP_4 (EC 3.2.1.113), encoded by MAN1A2.
- (alpha-D-mannosyl)6-beta-D-mannosyl-diacetylchitobiosyl-L-asparagine (protein) (B2) + H2O -> (alpha-D-mannosyl)5-beta-D-mannosyl-diacetylchitobiosyl-L-asparagine (protein) (B1) + mannose in the Golgi apparatus. MAR07317_EXP_2 (EC 3.2.1.113), encoded by MAN1C1.
- (alpha-D-mannosyl)6-beta-D-mannosyl-diacetylchitobiosyl-L-asparagine (protein) (B2) + H2O -> (alpha-D-mannosyl)5-beta-D-mannosyl-diacetylchitobiosyl-L-asparagine (protein) (B1) + mannose in the Golgi apparatus. MAR07317_EXP_3 (EC 3.2.1.113), encoded by MAN1B1.
- (alpha-D-mannosyl)6-beta-D-mannosyl-diacetylchitobiosyl-L-asparagine (protein) (B2) + H2O -> (alpha-D-mannosyl)5-beta-D-mannosyl-diacetylchitobiosyl-L-asparagine (protein) (B1) + mannose in the Golgi apparatus. MAR07317_EXP_4 (EC 3.2.1.113), encoded by MAN1A2.
- (alpha-D-mannosyl)6-beta-D-mannosyl-diacetylchitobiosyl-L-asparagine (protein) (B2) + H2O -> (alpha-D-mannosyl)5-beta-D-mannosyl-diacetylchitobiosyl-L-asparagine (protein) (B2) + mannose in the Golgi apparatus. MAR07318_EXP_1 (EC 3.2.1.113), encoded by MAN1A1.
- (alpha-D-mannosyl)5-beta-D-mannosyl-diacetylchitobiosyl-L-asparagine (protein) (B2) + H2O -> (alpha-D-mannosyl)4-beta-D-mannosyl-diacetylchitobiosyl-L-asparagine (protein) + mannose in the Golgi apparatus. MAR07322_EXP_1 (EC 3.2.1.113), encoded by MAN1A1.
- (alpha-D-mannosyl)5-beta-D-mannosyl-diacetylchitobiosyl-L-asparagine (protein) (B2) + H2O -> (alpha-D-mannosyl)4-beta-D-mannosyl-diacetylchitobiosyl-L-asparagine (protein) + mannose in the Golgi apparatus. MAR07322_EXP_2 (EC 3.2.1.113), encoded by MAN1C1.
- (alpha-D-mannosyl)5-beta-D-mannosyl-diacetylchitobiosyl-L-asparagine (protein) (B2) + H2O -> (alpha-D-mannosyl)4-beta-D-mannosyl-diacetylchitobiosyl-L-asparagine (protein) + mannose in the Golgi apparatus. MAR07322_EXP_3 (EC 3.2.1.113), encoded by MAN1B1.
- (alpha-D-mannosyl)5-beta-D-mannosyl-diacetylchitobiosyl-L-asparagine (protein) (B2) + H2O -> (alpha-D-mannosyl)4-beta-D-mannosyl-diacetylchitobiosyl-L-asparagine (protein) + mannose in the Golgi apparatus. MAR07322_EXP_4 (EC 3.2.1.113), encoded by MAN1A2.
- (alpha-D-mannosyl)6-beta-D-mannosyl-diacetylchitobiosyl-L-asparagine (protein) (B2) + H2O -> (alpha-D-mannosyl)5-beta-D-mannosyl-diacetylchitobiosyl-L-asparagine (protein) (B2) + mannose in the Golgi apparatus. MAR07318_EXP_2 (EC 3.2.1.113), encoded by MAN1C1.
- (alpha-D-mannosyl)6-beta-D-mannosyl-diacetylchitobiosyl-L-asparagine (protein) (B2) + H2O -> (alpha-D-mannosyl)5-beta-D-mannosyl-diacetylchitobiosyl-L-asparagine (protein) (B2) + mannose in the Golgi apparatus. MAR07318_EXP_3 (EC 3.2.1.113), encoded by MAN1B1.
- (alpha-D-mannosyl)6-beta-D-mannosyl-diacetylchitobiosyl-L-asparagine (protein) (B2) + H2O -> (alpha-D-mannosyl)5-beta-D-mannosyl-diacetylchitobiosyl-L-asparagine (protein) (B2) + mannose in the Golgi apparatus. MAR07318_EXP_4 (EC 3.2.1.113), encoded by MAN1A2.
- glucosyl-(alpha-D-mannosyl)6-beta-D-mannosyl-diacetylchitobiosyl-L-asparagine (protein) + 2 H2O -> (alpha-D-mannosyl)5-beta-D-mannosyl-diacetylchitobiosyl-L-asparagine (protein) (B1) + glucose + mannose in the Golgi apparatus. MAR07306, no gene assigned.
- (alpha-D-mannosyl)8-beta-D-mannosyl-diacetylchitobiosyl-L-asparagine (protein) + H2O -> (alpha-D-mannosyl)7-beta-D-mannosyl-diacetylchitobiosyl-L-asparagine, isoform A (protein) + mannose in the Golgi apparatus. MAR07308_EXP_1 (EC 3.2.1.113), encoded by MAN1A1.
- (alpha-D-mannosyl)8-beta-D-mannosyl-diacetylchitobiosyl-L-asparagine (protein) + H2O -> (alpha-D-mannosyl)7-beta-D-mannosyl-diacetylchitobiosyl-L-asparagine, isoform A (protein) + mannose in the Golgi apparatus. MAR07308_EXP_2 (EC 3.2.1.113), encoded by MAN1C1.
- (alpha-D-mannosyl)8-beta-D-mannosyl-diacetylchitobiosyl-L-asparagine (protein) + H2O -> (alpha-D-mannosyl)7-beta-D-mannosyl-diacetylchitobiosyl-L-asparagine, isoform A (protein) + mannose in the Golgi apparatus. MAR07308_EXP_3 (EC 3.2.1.113), encoded by MAN1B1.
- (alpha-D-mannosyl)8-beta-D-mannosyl-diacetylchitobiosyl-L-asparagine (protein) + H2O -> (alpha-D-mannosyl)7-beta-D-mannosyl-diacetylchitobiosyl-L-asparagine, isoform A (protein) + mannose in the Golgi apparatus. MAR07308_EXP_4 (EC 3.2.1.113), encoded by MAN1A2.
- (alpha-D-mannosyl)8-beta-D-mannosyl-diacetylchitobiosyl-L-asparagine (protein) + H2O -> (alpha-D-mannosyl)7-beta-D-mannosyl-diacetylchitobiosyl-L-asparagine, isoform C (protein) + mannose in the Golgi apparatus. MAR07309_EXP_1 (EC 3.2.1.113), encoded by MAN1A1.
- (alpha-D-mannosyl)7-beta-D-mannosyl-diacetylchitobiosyl-L-asparagine, isoform C (protein) + H2O -> (alpha-D-mannosyl)6-beta-D-mannosyl-diacetylchitobiosyl-L-asparagine (protein) (C) + mannose in the Golgi apparatus. MAR07314_EXP_1 (EC 3.2.1.113), encoded by MAN1A1.
- (alpha-D-mannosyl)7-beta-D-mannosyl-diacetylchitobiosyl-L-asparagine, isoform C (protein) + H2O -> (alpha-D-mannosyl)6-beta-D-mannosyl-diacetylchitobiosyl-L-asparagine (protein) (C) + mannose in the Golgi apparatus. MAR07314_EXP_2 (EC 3.2.1.113), encoded by MAN1C1.
- (alpha-D-mannosyl)7-beta-D-mannosyl-diacetylchitobiosyl-L-asparagine, isoform C (protein) + H2O -> (alpha-D-mannosyl)6-beta-D-mannosyl-diacetylchitobiosyl-L-asparagine (protein) (C) + mannose in the Golgi apparatus. MAR07314_EXP_3 (EC 3.2.1.113), encoded by MAN1B1.
- (alpha-D-mannosyl)7-beta-D-mannosyl-diacetylchitobiosyl-L-asparagine, isoform C (protein) + H2O -> (alpha-D-mannosyl)6-beta-D-mannosyl-diacetylchitobiosyl-L-asparagine (protein) (C) + mannose in the Golgi apparatus. MAR07314_EXP_4 (EC 3.2.1.113), encoded by MAN1A2.
- (alpha-D-mannosyl)8-beta-D-mannosyl-diacetylchitobiosyl-L-asparagine (protein) + H2O -> (alpha-D-mannosyl)7-beta-D-mannosyl-diacetylchitobiosyl-L-asparagine, isoform C (protein) + mannose in the Golgi apparatus. MAR07309_EXP_2 (EC 3.2.1.113), encoded by MAN1C1.
- (alpha-D-mannosyl)8-beta-D-mannosyl-diacetylchitobiosyl-L-asparagine (protein) + H2O -> (alpha-D-mannosyl)7-beta-D-mannosyl-diacetylchitobiosyl-L-asparagine, isoform C (protein) + mannose in the Golgi apparatus. MAR07309_EXP_3 (EC 3.2.1.113), encoded by MAN1B1.
- (alpha-D-mannosyl)8-beta-D-mannosyl-diacetylchitobiosyl-L-asparagine (protein) + H2O -> (alpha-D-mannosyl)7-beta-D-mannosyl-diacetylchitobiosyl-L-asparagine, isoform C (protein) + mannose in the Golgi apparatus. MAR07309_EXP_4 (EC 3.2.1.113), encoded by MAN1A2.
- (alpha-D-mannosyl)7-beta-D-mannosyl-diacetylchitobiosyl-L-asparagine, isoform B (protein) + H2O -> (alpha-D-mannosyl)6-beta-D-mannosyl-diacetylchitobiosyl-L-asparagine (protein) (B1) + mannose in the Golgi apparatus. MAR07311_EXP_1 (EC 3.2.1.113), encoded by MAN1A1.
- (alpha-D-mannosyl)6-beta-D-mannosyl-diacetylchitobiosyl-L-asparagine (protein) (B1) + H2O -> (alpha-D-mannosyl)5-beta-D-mannosyl-diacetylchitobiosyl-L-asparagine (protein) (B1) + mannose in the Golgi apparatus. MAR07316_EXP_1 (EC 3.2.1.113), encoded by MAN1A1.
- (alpha-D-mannosyl)6-beta-D-mannosyl-diacetylchitobiosyl-L-asparagine (protein) (B1) + H2O -> (alpha-D-mannosyl)5-beta-D-mannosyl-diacetylchitobiosyl-L-asparagine (protein) (B1) + mannose in the Golgi apparatus. MAR07316_EXP_2 (EC 3.2.1.113), encoded by MAN1C1.
- (alpha-D-mannosyl)6-beta-D-mannosyl-diacetylchitobiosyl-L-asparagine (protein) (B1) + H2O -> (alpha-D-mannosyl)5-beta-D-mannosyl-diacetylchitobiosyl-L-asparagine (protein) (B1) + mannose in the Golgi apparatus. MAR07316_EXP_3 (EC 3.2.1.113), encoded by MAN1B1.
- (alpha-D-mannosyl)6-beta-D-mannosyl-diacetylchitobiosyl-L-asparagine (protein) (B1) + H2O -> (alpha-D-mannosyl)5-beta-D-mannosyl-diacetylchitobiosyl-L-asparagine (protein) (B1) + mannose in the Golgi apparatus. MAR07316_EXP_4 (EC 3.2.1.113), encoded by MAN1A2.
- (alpha-D-mannosyl)7-beta-D-mannosyl-diacetylchitobiosyl-L-asparagine, isoform B (protein) + H2O -> (alpha-D-mannosyl)6-beta-D-mannosyl-diacetylchitobiosyl-L-asparagine (protein) (B1) + mannose in the Golgi apparatus. MAR07311_EXP_2 (EC 3.2.1.113), encoded by MAN1C1.
- (alpha-D-mannosyl)7-beta-D-mannosyl-diacetylchitobiosyl-L-asparagine, isoform B (protein) + H2O -> (alpha-D-mannosyl)6-beta-D-mannosyl-diacetylchitobiosyl-L-asparagine (protein) (B1) + mannose in the Golgi apparatus. MAR07311_EXP_3 (EC 3.2.1.113), encoded by MAN1B1.
- (alpha-D-mannosyl)7-beta-D-mannosyl-diacetylchitobiosyl-L-asparagine, isoform B (protein) + H2O -> (alpha-D-mannosyl)6-beta-D-mannosyl-diacetylchitobiosyl-L-asparagine (protein) (B1) + mannose in the Golgi apparatus. MAR07311_EXP_4 (EC 3.2.1.113), encoded by MAN1A2.
- (alpha-D-mannosyl)7-beta-D-mannosyl-diacetylchitobiosyl-L-asparagine, isoform B (protein) + H2O -> (alpha-D-mannosyl)6-beta-D-mannosyl-diacetylchitobiosyl-L-asparagine (protein) (B2) + mannose in the Golgi apparatus. MAR07312_EXP_1 (EC 3.2.1.113), encoded by MAN1A1.
- (alpha-D-mannosyl)7-beta-D-mannosyl-diacetylchitobiosyl-L-asparagine, isoform B (protein) + H2O -> (alpha-D-mannosyl)6-beta-D-mannosyl-diacetylchitobiosyl-L-asparagine (protein) (B2) + mannose in the Golgi apparatus. MAR07312_EXP_2 (EC 3.2.1.113), encoded by MAN1C1.
- (alpha-D-mannosyl)7-beta-D-mannosyl-diacetylchitobiosyl-L-asparagine, isoform B (protein) + H2O -> (alpha-D-mannosyl)6-beta-D-mannosyl-diacetylchitobiosyl-L-asparagine (protein) (B2) + mannose in the Golgi apparatus. MAR07312_EXP_3 (EC 3.2.1.113), encoded by MAN1B1.
- (alpha-D-mannosyl)7-beta-D-mannosyl-diacetylchitobiosyl-L-asparagine, isoform B (protein) + H2O -> (alpha-D-mannosyl)6-beta-D-mannosyl-diacetylchitobiosyl-L-asparagine (protein) (B2) + mannose in the Golgi apparatus. MAR07312_EXP_4 (EC 3.2.1.113), encoded by MAN1A2.
- H2O + keratan sulfate I -> 6-deoxy-L-galactose + keratan sulfate I, degradation product 1 in the extracellular. MAR07373_EXP_1 (EC 3.2.1.51), encoded by FUCA2.
- H2O + keratan sulfate I -> 6-deoxy-L-galactose + keratan sulfate I, degradation product 1 in the extracellular. MAR07373_EXP_2 (EC 3.2.1.51), encoded by FUCA1.
- H2O + keratan sulfate I -> 6-deoxy-L-galactose + keratan sulfate I, degradation product 1 in the lysosome. MAR07375_EXP_1 (EC 3.2.1.51), encoded by FUCA2.
- H2O + keratan sulfate I, degradation product 1 -> [protein]-L-asparagine + keratan sulfate I, degradation product 2 in the lysosome. MAR07376 (EC 3.5.1.26), encoded by AGA.
- H2O + keratan sulfate I, degradation product 2 -> keratan sulfate I, degradation product 3 + N-acetylglucosamine in the lysosome. MAR07377 (EC 3.2.1.96), encoded by ENGASE.
- H2O + keratan sulfate I, degradation product 3 -> keratan sulfate I, degradation product 4 + N-acetylneuraminate in the lysosome. MAR07378 (EC 3.1.6.4, 3.2.1.18, 3.2.1.23, 3.4.16.5), encoded by CTSA and GALNS and GLB1 and NEU1.
- H2O + keratan sulfate I, degradation product 4 -> H+ + keratan sulfate I, degradation product 5 + sulfate in the lysosome. MAR07379 (EC 3.1.6.4, 3.2.1.18, 3.2.1.23, 3.4.16.5), encoded by CTSA and GALNS and GLB1 and NEU1.
- 2 H2O + keratan sulfate I, degradation product 5 -> 2 galactose + keratan sulfate I, degradation product 6 in the lysosome. MAR07380 (EC 3.1.6.4, 3.2.1.18, 3.2.1.23, 3.4.16.5), encoded by CTSA and GALNS and GLB1 and NEU1.
- H2O + keratan sulfate I, degradation product 6 -> H+ + keratan sulfate I, degradation product 7 + sulfate in the lysosome. MAR07381 (EC 3.1.6.14), encoded by GNS.
- 2 H2O + keratan sulfate I, degradation product 7 -> keratan sulfate I, degradation product 8 + 2 N-acetylglucosamine in the lysosome. MAR07383_EXP_1 (EC 3.2.1.52), encoded by HEXB.
- H2O + keratan sulfate I, degradation product 8 -> galactose + keratan sulfate I, degradation product 9 in the lysosome. MAR07384 (EC 3.1.6.4, 3.2.1.18, 3.2.1.23, 3.4.16.5), encoded by CTSA and GALNS and GLB1 and NEU1.
- H2O + keratan sulfate I, degradation product 9 -> H+ + keratan sulfate I, degradation product 10 + sulfate in the lysosome. MAR07385 (EC 3.1.6.14), encoded by GNS.
- H2O + keratan sulfate I, degradation product 10 -> keratan sulfate I, degradation product 11 + N-acetylglucosamine in the lysosome. MAR07386_EXP_1 (EC 3.2.1.52), encoded by HEXB.
- H2O + keratan sulfate I, degradation product 11 -> galactose + keratan sulfate I, degradation product 12 in the lysosome. MAR07388 (EC 3.1.6.4, 3.2.1.18, 3.2.1.23, 3.4.16.5), encoded by CTSA and GALNS and GLB1 and NEU1.
- H2O + keratan sulfate I, degradation product 12 -> H+ + keratan sulfate I, degradation product 13 + sulfate in the lysosome. MAR07389 (EC 3.1.6.14), encoded by GNS.
- H2O + keratan sulfate I, degradation product 13 -> keratan sulfate I, degradation product 14 + N-acetylglucosamine in the lysosome. MAR07390_EXP_1 (EC 3.2.1.52), encoded by HEXB.
- H2O + keratan sulfate I, degradation product 14 -> galactose + keratan sulfate I, degradation product 15 in the lysosome. MAR07392 (EC 3.1.6.4, 3.2.1.18, 3.2.1.23, 3.4.16.5), encoded by CTSA and GALNS and GLB1 and NEU1.
- H2O + keratan sulfate I, degradation product 15 -> H+ + keratan sulfate I, degradation product 16 + sulfate in the lysosome. MAR07393 (EC 3.1.6.14), encoded by GNS.
- H2O + keratan sulfate I, degradation product 16 -> keratan sulfate I, degradation product 17 + N-acetylglucosamine in the lysosome. MAR07394_EXP_1 (EC 3.2.1.52), encoded by HEXB.
- H2O + keratan sulfate I, degradation product 17 -> galactose + keratan sulfate I, degradation product 18 in the lysosome. MAR07396 (EC 3.1.6.4, 3.2.1.18, 3.2.1.23, 3.4.16.5), encoded by CTSA and GALNS and GLB1 and NEU1.
- H2O + keratan sulfate I, degradation product 18 -> H+ + keratan sulfate I, degradation product 19 + sulfate in the lysosome. MAR07397 (EC 3.1.6.14), encoded by GNS.
- H2O + keratan sulfate I, degradation product 19 -> keratan sulfate I, degradation product 20 + N-acetylglucosamine in the lysosome. MAR07399_EXP_1 (EC 3.2.1.52), encoded by HEXB.
- H2O + keratan sulfate I, degradation product 20 -> galactose + keratan sulfate I, degradation product 21 in the lysosome. MAR07400 (EC 3.1.6.4, 3.2.1.18, 3.2.1.23, 3.4.16.5), encoded by CTSA and GALNS and GLB1 and NEU1.
- H2O + keratan sulfate I, degradation product 21 -> H+ + keratan sulfate I, degradation product 22 + sulfate in the lysosome. MAR07401 (EC 3.1.6.14), encoded by GNS.
- H2O + keratan sulfate I, degradation product 22 -> keratan sulfate I, degradation product 23 + N-acetylglucosamine in the lysosome. MAR07402_EXP_1 (EC 3.2.1.52), encoded by HEXB.
- H2O + keratan sulfate I, degradation product 23 -> galactose + keratan sulfate I, degradation product 24 in the lysosome. MAR07404 (EC 3.1.6.4, 3.2.1.18, 3.2.1.23, 3.4.16.5), encoded by CTSA and GALNS and GLB1 and NEU1.
- H2O + keratan sulfate I, degradation product 24 -> H+ + keratan sulfate I, degradation product 25 + sulfate in the lysosome. MAR07405 (EC 3.1.6.14), encoded by GNS.
- H2O + keratan sulfate I, degradation product 25 -> keratan sulfate I, degradation product 26 + N-acetylglucosamine in the lysosome. MAR07406_EXP_1 (EC 3.2.1.52), encoded by HEXB.
- H2O + keratan sulfate I, degradation product 26 -> galactose + keratan sulfate I, degradation product 27 in the lysosome. MAR07408 (EC 3.1.6.4, 3.2.1.18, 3.2.1.23, 3.4.16.5), encoded by CTSA and GALNS and GLB1 and NEU1.
- H2O + keratan sulfate I, degradation product 27 -> H+ + keratan sulfate I, degradation product 28 + sulfate in the lysosome. MAR07409 (EC 3.1.6.14), encoded by GNS.
- H2O + keratan sulfate I, degradation product 28 -> keratan sulfate I, degradation product 29 + N-acetylglucosamine in the lysosome. MAR07410_EXP_1 (EC 3.2.1.52), encoded by HEXB.
- H2O + keratan sulfate I, degradation product 29 -> galactose + keratan sulfate I, degradation product 30 in the lysosome. MAR07412 (EC 3.1.6.4, 3.2.1.18, 3.2.1.23, 3.4.16.5), encoded by CTSA and GALNS and GLB1 and NEU1.
- H2O + keratan sulfate I, degradation product 30 -> H+ + keratan sulfate I, degradation product 31 + sulfate in the lysosome. MAR07413 (EC 3.1.6.14), encoded by GNS.
- H2O + keratan sulfate I, degradation product 31 -> keratan sulfate I, degradation product 32 + N-acetylglucosamine in the lysosome. MAR07414_EXP_1 (EC 3.2.1.52), encoded by HEXB.
- H2O + keratan sulfate I, degradation product 32 -> galactose + keratan sulfate I, degradation product 33 in the lysosome. MAR07416 (EC 3.1.6.4, 3.2.1.18, 3.2.1.23, 3.4.16.5), encoded by CTSA and GALNS and GLB1 and NEU1.
- H2O + keratan sulfate I, degradation product 33 -> H+ + keratan sulfate I, degradation product 34 + sulfate in the lysosome. MAR07417 (EC 3.1.6.14), encoded by GNS.
- H2O + keratan sulfate I, degradation product 34 -> keratan sulfate I, degradation product 35 + N-acetylglucosamine in the lysosome. MAR07419_EXP_1 (EC 3.2.1.52), encoded by HEXB.
- H2O + keratan sulfate I, degradation product 35 -> galactose + keratan sulfate I, degradation product 36 in the lysosome. MAR07420 (EC 3.1.6.4, 3.2.1.18, 3.2.1.23, 3.4.16.5), encoded by CTSA and GALNS and GLB1 and NEU1.
- H2O + keratan sulfate I, degradation product 36 -> H+ + keratan sulfate I, degradation product 37 + sulfate in the lysosome. MAR07421 (EC 3.1.6.14), encoded by GNS.
- H2O + keratan sulfate I, degradation product 37 -> keratan sulfate I, degradation product 38 + N-acetylglucosamine in the lysosome. MAR07422_EXP_1 (EC 3.2.1.52), encoded by HEXB.
- H2O + keratan sulfate I, degradation product 38 -> galactose + keratan sulfate I, degradation product 39 in the lysosome. MAR07424 (EC 3.1.6.4, 3.2.1.18, 3.2.1.23, 3.4.16.5), encoded by CTSA and GALNS and GLB1 and NEU1.
- H2O + keratan sulfate I, degradation product 39 -> keratan sulfate I, degradation product 40 + N-acetylglucosamine in the lysosome. MAR07425_EXP_1 (EC 3.2.1.52), encoded by HEXB.
- H2O + keratan sulfate I, degradation product 40 -> galactose + keratan sulfate I, degradation product 41 in the lysosome. MAR07426 (EC 3.1.6.4, 3.2.1.18, 3.2.1.23, 3.4.16.5), encoded by CTSA and GALNS and GLB1 and NEU1.
- H2O + keratan sulfate I, degradation product 41 -> (alpha-D-mannosyl)2-beta-D-mannosyl-N-acetylglucosamine + N-acetylglucosamine in the lysosome. MAR07427_EXP_1 (EC 3.2.1.52), encoded by HEXB.
- (alpha-D-mannosyl)2-beta-D-mannosyl-N-acetylglucosamine + 2 H2O -> beta-1,4-mannose-N-acetylglucosamine + 2 mannose in the lysosome. MAR07428_EXP_1 (EC 3.2.1.24), encoded by MAN2B2.
- beta-1,4-mannose-N-acetylglucosamine + H2O -> mannose + N-acetylglucosamine in the lysosome. MAR07429 (EC 3.2.1.25), encoded by MANBA.
- (alpha-D-mannosyl)2-beta-D-mannosyl-N-acetylglucosamine + 2 H2O -> beta-1,4-mannose-N-acetylglucosamine + 2 mannose in the lysosome. MAR07428_EXP_2 (EC 3.2.1.24), encoded by MAN2B1.
- (alpha-D-mannosyl)2-beta-D-mannosyl-N-acetylglucosamine + 2 H2O -> beta-1,4-mannose-N-acetylglucosamine + 2 mannose in the lysosome. MAR07428_EXP_3 (EC 3.2.1.24), encoded by MAN2C1.
- H2O + keratan sulfate I, degradation product 41 -> (alpha-D-mannosyl)2-beta-D-mannosyl-N-acetylglucosamine + N-acetylglucosamine in the lysosome. MAR07427_EXP_2 (EC 3.2.1.52), encoded by HEXD.
- H2O + keratan sulfate I, degradation product 41 -> (alpha-D-mannosyl)2-beta-D-mannosyl-N-acetylglucosamine + N-acetylglucosamine in the lysosome. MAR07427_EXP_3 (EC 3.2.1.52), encoded by HEXA.
- H2O + keratan sulfate I, degradation product 39 -> keratan sulfate I, degradation product 40 + N-acetylglucosamine in the lysosome. MAR07425_EXP_2 (EC 3.2.1.52), encoded by HEXD.
- H2O + keratan sulfate I, degradation product 39 -> keratan sulfate I, degradation product 40 + N-acetylglucosamine in the lysosome. MAR07425_EXP_3 (EC 3.2.1.52), encoded by HEXA.
- H2O + keratan sulfate I, degradation product 37 -> keratan sulfate I, degradation product 38 + N-acetylglucosamine in the lysosome. MAR07422_EXP_2 (EC 3.2.1.52), encoded by HEXD.
- H2O + keratan sulfate I, degradation product 37 -> keratan sulfate I, degradation product 38 + N-acetylglucosamine in the lysosome. MAR07422_EXP_3 (EC 3.2.1.52), encoded by HEXA.
- 2 H2O + keratan sulfate I, degradation product 36 -> H+ + keratan sulfate I, degradation product 38 + N-acetylglucosamine + sulfate in the lysosome. MAR07423_EXP_1 (EC 3.2.1.52), encoded by HEXB.
- 2 H2O + keratan sulfate I, degradation product 36 -> H+ + keratan sulfate I, degradation product 38 + N-acetylglucosamine + sulfate in the lysosome. MAR07423_EXP_2 (EC 3.2.1.52), encoded by HEXD.
- 2 H2O + keratan sulfate I, degradation product 36 -> H+ + keratan sulfate I, degradation product 38 + N-acetylglucosamine + sulfate in the lysosome. MAR07423_EXP_3 (EC 3.2.1.52), encoded by HEXA.
- H2O + keratan sulfate I, degradation product 34 -> keratan sulfate I, degradation product 35 + N-acetylglucosamine in the lysosome. MAR07419_EXP_2 (EC 3.2.1.52), encoded by HEXD.
- H2O + keratan sulfate I, degradation product 34 -> keratan sulfate I, degradation product 35 + N-acetylglucosamine in the lysosome. MAR07419_EXP_3 (EC 3.2.1.52), encoded by HEXA.
- 2 H2O + keratan sulfate I, degradation product 33 -> H+ + keratan sulfate I, degradation product 35 + N-acetylglucosamine + sulfate in the lysosome. MAR07418_EXP_1 (EC 3.2.1.52), encoded by HEXB.
- 2 H2O + keratan sulfate I, degradation product 33 -> H+ + keratan sulfate I, degradation product 35 + N-acetylglucosamine + sulfate in the lysosome. MAR07418_EXP_2 (EC 3.2.1.52), encoded by HEXD.
- 2 H2O + keratan sulfate I, degradation product 33 -> H+ + keratan sulfate I, degradation product 35 + N-acetylglucosamine + sulfate in the lysosome. MAR07418_EXP_3 (EC 3.2.1.52), encoded by HEXA.
- H2O + keratan sulfate I, degradation product 31 -> keratan sulfate I, degradation product 32 + N-acetylglucosamine in the lysosome. MAR07414_EXP_2 (EC 3.2.1.52), encoded by HEXD.
- H2O + keratan sulfate I, degradation product 31 -> keratan sulfate I, degradation product 32 + N-acetylglucosamine in the lysosome. MAR07414_EXP_3 (EC 3.2.1.52), encoded by HEXA.
- 2 H2O + keratan sulfate I, degradation product 30 -> H+ + keratan sulfate I, degradation product 32 + N-acetylglucosamine + sulfate in the lysosome. MAR07415_EXP_1 (EC 3.2.1.52), encoded by HEXB.
- 2 H2O + keratan sulfate I, degradation product 30 -> H+ + keratan sulfate I, degradation product 32 + N-acetylglucosamine + sulfate in the lysosome. MAR07415_EXP_2 (EC 3.2.1.52), encoded by HEXD.
- 2 H2O + keratan sulfate I, degradation product 30 -> H+ + keratan sulfate I, degradation product 32 + N-acetylglucosamine + sulfate in the lysosome. MAR07415_EXP_3 (EC 3.2.1.52), encoded by HEXA.
- H2O + keratan sulfate I, degradation product 28 -> keratan sulfate I, degradation product 29 + N-acetylglucosamine in the lysosome. MAR07410_EXP_2 (EC 3.2.1.52), encoded by HEXD.
- H2O + keratan sulfate I, degradation product 28 -> keratan sulfate I, degradation product 29 + N-acetylglucosamine in the lysosome. MAR07410_EXP_3 (EC 3.2.1.52), encoded by HEXA.
- 2 H2O + keratan sulfate I, degradation product 27 -> H+ + keratan sulfate I, degradation product 29 + N-acetylglucosamine + sulfate in the lysosome. MAR07411_EXP_1 (EC 3.2.1.52), encoded by HEXB.
- 2 H2O + keratan sulfate I, degradation product 27 -> H+ + keratan sulfate I, degradation product 29 + N-acetylglucosamine + sulfate in the lysosome. MAR07411_EXP_2 (EC 3.2.1.52), encoded by HEXD.
- 2 H2O + keratan sulfate I, degradation product 27 -> H+ + keratan sulfate I, degradation product 29 + N-acetylglucosamine + sulfate in the lysosome. MAR07411_EXP_3 (EC 3.2.1.52), encoded by HEXA.
- H2O + keratan sulfate I, degradation product 25 -> keratan sulfate I, degradation product 26 + N-acetylglucosamine in the lysosome. MAR07406_EXP_2 (EC 3.2.1.52), encoded by HEXD.
- H2O + keratan sulfate I, degradation product 25 -> keratan sulfate I, degradation product 26 + N-acetylglucosamine in the lysosome. MAR07406_EXP_3 (EC 3.2.1.52), encoded by HEXA.
- 2 H2O + keratan sulfate I, degradation product 24 -> H+ + keratan sulfate I, degradation product 26 + N-acetylglucosamine + sulfate in the lysosome. MAR07407_EXP_1 (EC 3.2.1.52), encoded by HEXB.
- 2 H2O + keratan sulfate I, degradation product 24 -> H+ + keratan sulfate I, degradation product 26 + N-acetylglucosamine + sulfate in the lysosome. MAR07407_EXP_2 (EC 3.2.1.52), encoded by HEXD.
- 2 H2O + keratan sulfate I, degradation product 24 -> H+ + keratan sulfate I, degradation product 26 + N-acetylglucosamine + sulfate in the lysosome. MAR07407_EXP_3 (EC 3.2.1.52), encoded by HEXA.
- H2O + keratan sulfate I, degradation product 22 -> keratan sulfate I, degradation product 23 + N-acetylglucosamine in the lysosome. MAR07402_EXP_2 (EC 3.2.1.52), encoded by HEXD.
- H2O + keratan sulfate I, degradation product 22 -> keratan sulfate I, degradation product 23 + N-acetylglucosamine in the lysosome. MAR07402_EXP_3 (EC 3.2.1.52), encoded by HEXA.
- 2 H2O + keratan sulfate I, degradation product 21 -> H+ + keratan sulfate I, degradation product 23 + N-acetylglucosamine + sulfate in the lysosome. MAR07403_EXP_1 (EC 3.2.1.52), encoded by HEXB.
- 2 H2O + keratan sulfate I, degradation product 21 -> H+ + keratan sulfate I, degradation product 23 + N-acetylglucosamine + sulfate in the lysosome. MAR07403_EXP_2 (EC 3.2.1.52), encoded by HEXD.
- 2 H2O + keratan sulfate I, degradation product 21 -> H+ + keratan sulfate I, degradation product 23 + N-acetylglucosamine + sulfate in the lysosome. MAR07403_EXP_3 (EC 3.2.1.52), encoded by HEXA.
- H2O + keratan sulfate I, degradation product 19 -> keratan sulfate I, degradation product 20 + N-acetylglucosamine in the lysosome. MAR07399_EXP_2 (EC 3.2.1.52), encoded by HEXD.
- H2O + keratan sulfate I, degradation product 19 -> keratan sulfate I, degradation product 20 + N-acetylglucosamine in the lysosome. MAR07399_EXP_3 (EC 3.2.1.52), encoded by HEXA.
- 2 H2O + keratan sulfate I, degradation product 18 -> H+ + keratan sulfate I, degradation product 20 + N-acetylglucosamine + sulfate in the lysosome. MAR07398_EXP_1 (EC 3.2.1.52), encoded by HEXB.